Pathway: Biosynthesis of cofactors - Raphidiopsis curvata (part 2 of 2)
KEGG pathway rcs01240
Organism: Raphidiopsis curvata (Prokaryotes > Bacteria > Cyanobacteriota > Raphidiopsis)
Projected from a reference pathway through KEGG orthologs, so not all of it need apply to this organism.

[Pimeloyl-ACP biosynthesis, BioC-BioH pathway, malonyl-ACP => pimeloyl-ACP (module M00572, partly present)]
4. 3-Hydroxyglutaryl-[acp] methyl ester => Enoylglutaryl-[acp] methyl ester. 3-Hydroxyglutaryl-[acp] methyl ester <=> Enoylglutaryl-[acp] methyl ester + H2O (R10117, EC 4.2.1.59). Catalysed by 3-hydroxyacyl-[acyl-carrier-protein] dehydratase: NIES932_09580.
5. Enoylglutaryl-[acp] methyl ester => Glutaryl-[acp] methyl ester. Enoylglutaryl-[acp] methyl ester + NADPH + H+ <=> Glutaryl-[acp] methyl ester + NADP+ (R10118, EC 1.3.1.10). Catalysed by enoyl-[acyl-carrier protein] reductase I: NIES932_00460.
6. Glutaryl-[acp] methyl ester => 3-Ketopimeloyl-[acp] methyl ester. Glutaryl-[acp] methyl ester + Malonyl-[acyl-carrier protein] <=> 3-Ketopimeloyl-[acp] methyl ester + CO2 + Acyl-carrier protein (R10119, EC 2.3.1.179). Catalysed by 3-oxoacyl-[acyl-carrier-protein] synthase II: NIES932_12720, NIES932_15570.
7. 3-Ketopimeloyl-[acp] methyl ester => 3-Hydroxypimeloyl-[acp] methyl ester. 3-Ketopimeloyl-[acp] methyl ester + NADPH + H+ <=> 3-Hydroxypimeloyl-[acp] methyl ester + NADP+ (R10120, EC 1.1.1.100). Catalysed by 3-oxoacyl-[acyl-carrier protein] reductase: NIES932_19520, NIES932_25570, NIES932_28530.
8. 3-Hydroxypimeloyl-[acp] methyl ester => Enoylpimeloyl-[acp] methyl ester. 3-Hydroxypimeloyl-[acp] methyl ester <=> Enoylpimeloyl-[acp] methyl ester + H2O (R10121, EC 4.2.1.59). Catalysed by 3-hydroxyacyl-[acyl-carrier-protein] dehydratase: NIES932_09580.
9. Enoylpimeloyl-[acp] methyl ester => Pimeloyl-[acyl-carrier protein] methyl ester. Enoylpimeloyl-[acp] methyl ester + NADPH + H+ <=> Pimeloyl-[acyl-carrier protein] methyl ester + NADP+ (R10122, EC 1.3.1.10). Catalysed by enoyl-[acyl-carrier protein] reductase I: NIES932_00460.
10. Pimeloyl-[acyl-carrier protein] methyl ester => Pimeloyl-[acyl-carrier protein]. Reaction R09725. No gene is listed for this step.

[De novo pyrimidine biosynthesis, glutamine (+ PRPP) => UMP (module M00051, partly present)]
1. L-Glutamine => Carbamoyl phosphate. 2 ATP + L-Glutamine + HCO3- + H2O <=> 2 ADP + Orthophosphate + L-Glutamate + Carbamoyl phosphate (R00575, EC 6.3.5.5). Catalysed by carbamoyl-phosphate synthase large subunit: carB (NIES932_11310); carbamoyl-phosphate synthase small subunit: NIES932_12080.
2. Carbamoyl phosphate => N-Carbamoyl-L-aspartate. Carbamoyl phosphate + L-Aspartate <=> Orthophosphate + N-Carbamoyl-L-aspartate (R01397, EC 2.1.3.2). Catalysed by aspartate carbamoyltransferase catalytic subunit: NIES932_23100.
3. N-Carbamoyl-L-aspartate => (S)-Dihydroorotate. (S)-Dihydroorotate + H2O <=> N-Carbamoyl-L-aspartate (R01993, EC 3.5.2.3). Catalysed by dihydroorotase: NIES932_04210, NIES932_27060.
4. (S)-Dihydroorotate => Orotate. (S)-Dihydroorotate + Fumarate <=> Orotate + Succinate (R01867, EC 1.3.98.1). Catalysed by dihydroorotate dehydrogenase (fumarate): NIES932_23910. Alternatively: (S)-Dihydroorotate + Quinone <=> Orotate + Hydroquinone (R01868, EC 1.3.5.2). Catalysed by dihydroorotate dehydrogenase: NIES932_10060.
5. Orotate + 5-Phospho-alpha-D-ribose 1-diphosphate => Orotidine 5'-phosphate. Orotidine 5'-phosphate + Diphosphate <=> Orotate + 5-Phospho-alpha-D-ribose 1-diphosphate (R01870, EC 2.4.2.10). Catalysed by orotate phosphoribosyltransferase: NIES932_21690; uridine monophosphate synthetase: NIES932_03220.
6. Orotidine 5'-phosphate => UMP. Orotidine 5'-phosphate <=> UMP + CO2 (R00965, EC 4.1.1.23). Catalysed by orotidine-5'-phosphate decarboxylase: NIES932_25460; uridine monophosphate synthetase: NIES932_03220.

[Tetrahydrofolate biosynthesis, mediated by ribA and trpF, GTP => THF (module M00840, partly present)]
1. GTP => 2,5-Diamino-6-(5-phospho-D-ribosylamino)pyrimidin-4(3H)-one. Reaction R00425 (NIES932_11620), as in step 1 of module M00125.
2. 2,5-Diamino-6-(5-phospho-D-ribosylamino)pyrimidin-4(3H)-one => Dihydroneopterin phosphate. Reaction R11072. No gene is listed for this step.
3. Dihydroneopterin phosphate => 7,8-Dihydroneopterin. Reaction R04621. No gene is listed for this step.
4. 7,8-Dihydroneopterin => 6-(Hydroxymethyl)-7,8-dihydropterin. 7,8-Dihydroneopterin <=> Glycolaldehyde + 6-(Hydroxymethyl)-7,8-dihydropterin (R03504, EC 4.1.2.25). Catalysed by 7,8-dihydroneopterin aldolase/epimerase/oxygenase: NIES932_22490.
5. 6-(Hydroxymethyl)-7,8-dihydropterin => 6-Hydroxymethyl-7,8-dihydropterin diphosphate. ATP + 6-(Hydroxymethyl)-7,8-dihydropterin <=> AMP + 6-Hydroxymethyl-7,8-dihydropterin diphosphate (R03503, EC 2.7.6.3). Catalysed by 2-amino-4-hydroxy-6-hydroxymethyldihydropteridine diphosphokinase: NIES932_06220.
6. From the product of step 4: 6-(Hydroxymethyl)-7,8-dihydropterin => Dihydropteroate. 6-(Hydroxymethyl)-7,8-dihydropterin + 4-Aminobenzoate <=> Dihydropteroate + H2O (R03066, EC 2.5.1.15). Catalysed by dihydropteroate synthase: NIES932_07450.
7. From the product of step 5: 6-Hydroxymethyl-7,8-dihydropterin diphosphate => Dihydropteroate. 6-Hydroxymethyl-7,8-dihydropterin diphosphate + 4-Aminobenzoate <=> Diphosphate + Dihydropteroate (R03067, EC 2.5.1.15). Catalysed by dihydropteroate synthase: NIES932_07450.
8. Dihydropteroate => Dihydrofolate. ATP + Dihydropteroate + L-Glutamate <=> ADP + Orthophosphate + Dihydrofolate (R02237, EC 6.3.2.12, 6.3.2.17). Catalysed by dihydrofolate synthase / folylpolyglutamate synthase: NIES932_04920.
9. Dihydrofolate <=> Tetrahydrofolate. Tetrahydrofolate + NAD+ <=> Dihydrofolate + NADH + H+ (R00936, EC 1.5.1.3). Catalysed by dihydrofolate reductase: NIES932_24840. Alternatively: Tetrahydrofolate + NADP+ <=> Dihydrofolate + NADPH + H+ (R00939, EC 1.5.1.3). Catalysed by dihydrofolate reductase: NIES932_24840.

[NAD biosynthesis, aspartate => quinolinate => NAD (module M00115, partly present)]
1. L-Aspartate => Iminoaspartate. L-Aspartate + Oxygen <=> Iminoaspartate + Hydrogen peroxide (R00481, EC 1.4.3.16). Catalysed by L-aspartate oxidase: NIES932_07350.
2. Iminoaspartate => Quinolinate. Reaction R04292. No gene is listed for this step.
3. Quinolinate => Nicotinate D-ribonucleotide. Nicotinate D-ribonucleotide + Diphosphate + CO2 <=> Quinolinate + 5-Phospho-alpha-D-ribose 1-diphosphate (R03348, EC 2.4.2.19). Catalysed by nicotinate-nucleotide pyrophosphorylase (carboxylating): NIES932_06960.
4. Nicotinate D-ribonucleotide => Deamino-NAD+. ATP + Nicotinate D-ribonucleotide <=> Diphosphate + Deamino-NAD+ (R03005, EC 2.7.7.18). Catalysed by nicotinate-nucleotide adenylyltransferase: NIES932_07590.
5. Deamino-NAD+ => NAD+. ATP + Deamino-NAD+ + L-Glutamine + H2O <=> AMP + Diphosphate + NAD+ + L-Glutamate (R00257, EC 6.3.5.1). Catalysed by NAD+ synthase (glutamine-hydrolysing): NIES932_07570.

[Molybdenum cofactor biosynthesis, GTP => molybdenum cofactor (module M00880, partly present)]
1. GTP => (8S)-3',8-Cyclo-7,8-dihydroguanosine 5'-triphosphate. Reaction R09394. No gene is listed for this step.
2. (8S)-3',8-Cyclo-7,8-dihydroguanosine 5'-triphosphate => Precursor Z. (8S)-3',8-Cyclo-7,8-dihydroguanosine 5'-triphosphate + H2O <=> Precursor Z + Diphosphate (R11372, EC 4.6.1.17). Catalysed by cyclic pyranopterin monophosphate synthase: moaC (NIES932_17180).
3. Precursor Z => Molybdopterin. Precursor Z + 2 Thiocarboxy-[sulfur-carrier protein] <=> Molybdopterin + 2 Sulfur-carrier protein (R09395, EC 2.8.1.12). Catalysed by molybdopterin synthase catalytic subunit: NIES932_29180.
4. Molybdopterin => Adenylated molybdopterin. ATP + Molybdopterin <=> Diphosphate + Adenylated molybdopterin (R09726, EC 2.7.7.75). Catalysed by molybdopterin adenylyltransferase: NIES932_07180.
5. Adenylated molybdopterin => Molybdoenzyme molybdenum cofactor. Adenylated molybdopterin + Molybdate <=> Molybdoenzyme molybdenum cofactor + AMP + H2O (R09735, EC 2.10.1.1). Catalysed by molybdopterin molybdotransferase: NIES932_22890.

[C1-unit interconversion, prokaryotes (module M00140, partly present)]
1. Tetrahydrofolate => 5,10-Methylenetetrahydrofolate. 5,10-Methylenetetrahydrofolate + Glycine + H2O <=> Tetrahydrofolate + L-Serine (R00945, EC 2.1.2.1). Catalysed by glycine hydroxymethyltransferase: NIES932_16650.
2. 5,10-Methylenetetrahydrofolate <=> 5,10-Methenyltetrahydrofolate. 5,10-Methylenetetrahydrofolate + NADP+ <=> 5,10-Methenyltetrahydrofolate + NADPH (R01220, EC 1.5.1.5). Catalysed by methylenetetrahydrofolate dehydrogenase (NADP+) / methenyltetrahydrofolate cyclohydrolase: NIES932_06730.
3. 5,10-Methenyltetrahydrofolate <=> 10-Formyltetrahydrofolate. 5,10-Methenyltetrahydrofolate + H2O <=> 10-Formyltetrahydrofolate + H+ (R01655, EC 3.5.4.9). Catalysed by methylenetetrahydrofolate dehydrogenase (NADP+) / methenyltetrahydrofolate cyclohydrolase: NIES932_06730.
4. 10-Formyltetrahydrofolate => Tetrahydrofolate. Reaction R00943. No gene is listed for this step.

[Pantothenate biosynthesis, valine/L-aspartate => pantothenate (module M00119, partly present)]
1. L-Valine <=> 3-Methyl-2-oxobutanoic acid. Reaction R01214. No gene is listed for this step.
2. 3-Methyl-2-oxobutanoic acid => 2-Dehydropantoate. 5,10-Methylenetetrahydrofolate + 3-Methyl-2-oxobutanoic acid + H2O <=> Tetrahydrofolate + 2-Dehydropantoate (R01226, EC 2.1.2.11). Catalysed by 3-methyl-2-oxobutanoate hydroxymethyltransferase: NIES932_27790.
3. 2-Dehydropantoate => (R)-Pantoate. Reaction R02472. No gene is listed for this step.
4. New starting compound: L-Aspartate => beta-Alanine. L-Aspartate <=> beta-Alanine + CO2 (R00489, EC 4.1.1.11). Catalysed by aspartate 1-decarboxylase: NIES932_01470.
5. (R)-Pantoate + beta-Alanine => Pantothenate. ATP + (R)-Pantoate + beta-Alanine <=> AMP + Diphosphate + Pantothenate (R02473, EC 6.3.2.1). Catalysed by pantoate ligase / CMP/dCMP kinase: NIES932_08610.

[Thiamine biosynthesis, archaea, AIR (+ NAD+) => TMP/TPP (module M00896, partly present)]
1. Glycine + NAD+ => ADP-5-ethyl-4-methylthiazole-2-carboxylate. Reaction R12026. No gene is listed for this step.
2. ADP-5-ethyl-4-methylthiazole-2-carboxylate => 2-(2-Carboxy-4-methylthiazol-5-yl)ethyl phosphate. Reaction R10711. No gene is listed for this step.
3. New starting compound: Aminoimidazole ribotide => 4-Amino-2-methyl-5-(phosphooxymethyl)pyrimidine. Aminoimidazole ribotide + S-Adenosyl-L-methionine <=> 4-Amino-2-methyl-5-(phosphooxymethyl)pyrimidine + 5'-Deoxyadenosine + L-Methionine + Formate + CO (R03472, EC 4.1.99.17). Catalysed by phosphomethylpyrimidine synthase: NIES932_23050.
4. 4-Amino-2-methyl-5-(phosphooxymethyl)pyrimidine => 4-Amino-5-hydroxymethyl-2-methylpyrimidine diphosphate. Reaction R04509. No gene is listed for this step.
5. 4-Amino-5-hydroxymethyl-2-methylpyrimidine diphosphate + 2-(2-Carboxy-4-methylthiazol-5-yl)ethyl phosphate => Thiamin monophosphate. 4-Amino-5-hydroxymethyl-2-methylpyrimidine diphosphate + 2-(2-Carboxy-4-methylthiazol-5-yl)ethyl phosphate <=> Thiamin monophosphate + Diphosphate + CO2 (R10712, EC 2.5.1.3). Catalysed by thiamine-phosphate pyrophosphorylase: NIES932_10170.
6. Thiamin monophosphate => Thiamin diphosphate. ATP + Thiamin monophosphate <=> ADP + Thiamin diphosphate (R00617, EC 2.7.4.16). Catalysed by thiamine-monophosphate kinase: NIES932_05330.

[Further reactions]
  1-Deoxy-D-xylulose 5-phosphate + Iminoglycine + Thiocarboxy-[sulfur-carrier protein] => 2-[(2R,5Z)-2-Carboxy-4-methylthiazol-5(2H)-ylidene]ethyl phosphate. 1-Deoxy-D-xylulose 5-phosphate + Iminoglycine + Thiocarboxy-[sulfur-carrier protein] <=> 2-[(2R,5Z)-2-Carboxy-4-methylthiazol-5(2H)-ylidene]ethyl phosphate + Sulfur-carrier protein + 2 H2O (R10247, EC 2.8.1.10). Catalysed by thiazole synthase: NIES932_02280.
  Chorismate <=> 4-Hydroxybenzoate. 4-Hydroxybenzoate + Pyruvate <=> Chorismate (R01302, EC 4.1.3.40). Catalysed by chorismate lyase: NIES932_09480.
  4-Hydroxybenzoate + all-trans-Polyprenyl diphosphate => 4-Hydroxy-3-polyprenylbenzoate. all-trans-Polyprenyl diphosphate + 4-Hydroxybenzoate <=> 4-Hydroxy-3-polyprenylbenzoate + Diphosphate (R05000, EC 2.5.1.39). Catalysed by 4-hydroxybenzoate polyprenyltransferase: NIES932_01730.
  4-Hydroxy-3-polyprenylbenzoate => 2-Polyprenylphenol. 2-Polyprenylphenol + CO2 <=> 4-Hydroxy-3-polyprenylbenzoate (R04985, EC 4.1.1.98). Catalysed by 4-hydroxy-3-polyprenylbenzoate decarboxylase: NIES932_00810; flavin prenyltransferase: NIES932_17520.
  2-Polyprenyl-6-methoxyphenol => 2-Methoxy-6-all-trans-polyprenyl-1,4-benzoquinol. 2-Polyprenyl-6-methoxyphenol + Oxygen <=> 2-Methoxy-6-all-trans-polyprenyl-1,4-benzoquinol + H2O (R12658, EC 1.14.13.-). Catalysed by 2-octaprenyl-6-methoxyphenol hydroxylase: NIES932_01350.
  Coproporphyrin III => Fe-coproporphyrin III. Fe-coproporphyrin III + 2 H+ <=> Coproporphyrin III + Fe2+ (R11329, EC 4.99.1.9). Catalysed by protoporphyrin/coproporphyrin ferrochelatase: NIES932_17770, NIES932_29880.
  D-Fructose 6-phosphate => D-Mannose 6-phosphate. D-Mannose 6-phosphate <=> D-Fructose 6-phosphate (R00772, EC 5.3.1.8). Catalysed by mannose-6-phosphate isomerase: NIES932_17900.
  D-Mannose 1-phosphate => GDP-mannose. GTP + D-Mannose 1-phosphate <=> Diphosphate + GDP-mannose (R00885, EC 2.7.7.13). Catalysed by mannose-1-phosphate guanylyltransferase: NIES932_20080, NIES932_28310.
  UDP-glucose => UDP-glucuronate. UDP-glucose + H2O + 2 NAD+ <=> UDP-glucuronate + 2 NADH + 2 H+ (R00286, EC 1.1.1.22). Catalysed by UDPglucose 6-dehydrogenase: NIES932_10460.
  3-Amino-2-oxopropyl phosphate => Pyridoxine phosphate. 3-Amino-2-oxopropyl phosphate + 1-Deoxy-D-xylulose 5-phosphate <=> Pyridoxine phosphate + Orthophosphate + 2 H2O (R05838, EC 2.6.99.2). Catalysed by pyridoxine 5-phosphate synthase: NIES932_06680.
  Pyridoxine phosphate => Pyridoxal phosphate. Pyridoxine phosphate + Oxygen <=> Hydrogen peroxide + Pyridoxal phosphate (R00278, EC 1.4.3.5). Catalysed by pyridoxamine 5'-phosphate oxidase: NIES932_20110.
  5-Amino-6-(1-D-ribitylamino)uracil => 5-Amino-5-(4-hydroxybenzyl)-6-(D-ribitylimino)-5,6-dihydrouracil. 5-Amino-6-(1-D-ribitylamino)uracil + L-Tyrosine + S-Adenosyl-L-methionine <=> 5-Amino-5-(4-hydroxybenzyl)-6-(D-ribitylimino)-5,6-dihydrouracil + Iminoglycine + L-Methionine + 5'-Deoxyadenosine (R12161, EC 2.5.1.147). Catalysed by 5-amino-6-(D-ribitylamino)uracil---L-tyrosine 4-hydroxyphenyl transferase: NIES932_30160.
  5-Amino-5-(4-hydroxybenzyl)-6-(D-ribitylimino)-5,6-dihydrouracil => 7,8-Didemethyl-8-hydroxy-5-deazariboflavin. 5-Amino-5-(4-hydroxybenzyl)-6-(D-ribitylimino)-5,6-dihydrouracil + S-Adenosyl-L-methionine <=> 7,8-Didemethyl-8-hydroxy-5-deazariboflavin + Ammonia + L-Methionine + 5'-Deoxyadenosine (R12162, EC 4.3.1.32). Catalysed by 7,8-didemethyl-8-hydroxy-5-deazariboflavin synthase: NIES932_05040.
  7,8-Diaminononanoate => Dethiobiotin. ATP + 7,8-Diaminononanoate + CO2 <=> ADP + Orthophosphate + Dethiobiotin (R03182, EC 6.3.3.3). Catalysed by dethiobiotin synthetase: NIES932_01400.
  (2R)-O-Phospho-3-sulfolactate => (2R)-3-Sulfolactate. (2R)-O-Phospho-3-sulfolactate + H2O <=> (2R)-3-Sulfolactate + Orthophosphate (R05789, EC 3.1.3.71). Catalysed by 2-phosphosulfolactate phosphatase: NIES932_13330.
  3-Aminopropanal => beta-Alanine. 3-Aminopropanal + NAD+ + H2O <=> beta-Alanine + NADH + H+ (R00904, EC 1.2.1.3). Catalysed by aldehyde dehydrogenase (NAD+): NIES932_20350.
  gamma-L-Glutamyl-L-cysteine => Glutathione. ATP + gamma-L-Glutamyl-L-cysteine + Glycine <=> ADP + Orthophosphate + Glutathione (R00497, EC 6.3.2.3). Catalysed by glutathione synthase: NIES932_24340.
  Chorismate => 4-Amino-4-deoxychorismate. Chorismate + L-Glutamine <=> 4-Amino-4-deoxychorismate + L-Glutamate (R01716, EC 2.6.1.85). Catalysed by para-aminobenzoate synthetase: NIES932_16380.
  4-Amino-4-deoxychorismate => 4-Aminobenzoate. 4-Amino-4-deoxychorismate <=> 4-Aminobenzoate + Pyruvate (R05553, EC 4.1.3.38). Catalysed by 4-amino-4-deoxychorismate lyase: NIES932_29380.
  Phytyl diphosphate + Homogentisate => 2-Methyl-6-phytylquinol. Phytyl diphosphate + Homogentisate <=> 2-Methyl-6-phytylquinol + Diphosphate + CO2 (R07500, EC 2.5.1.115). Catalysed by homogentisate phytyltransferase / homogentisate geranylgeranyltransferase: NIES932_21800.
  2,3-Dimethyl-5-phytylquinol <=> gamma-Tocopherol (R07502, EC 5.5.1.24). Catalysed by tocopherol cyclase: NIES932_02990.
  gamma-Tocopherol => alpha-Tocopherol. S-Adenosyl-L-methionine + gamma-Tocopherol <=> S-Adenosyl-L-homocysteine + alpha-Tocopherol (R07236, EC 2.1.1.95). Catalysed by tocopherol O-methyltransferase: NIES932_21810.
  2-Methyl-6-phytylquinol <=> delta-Tocopherol (R07503, EC 5.5.1.24). Catalysed by tocopherol cyclase: NIES932_02990.
  delta-Tocopherol => beta-Tocopherol. delta-Tocopherol + S-Adenosyl-L-methionine <=> beta-Tocopherol + S-Adenosyl-L-homocysteine (R07504, EC 2.1.1.95). Catalysed by tocopherol O-methyltransferase: NIES932_21810.
  Heme => Heme O. Heme + H2O + trans,trans-Farnesyl diphosphate <=> Heme O + Diphosphate (R07411, EC 2.5.1.141). Catalysed by heme o synthase: NIES932_23000.
  Heme O => Heme A. Heme O + H2O + 2 Acceptor <=> Heme A + 2 Reduced acceptor (R07412, EC 1.17.99.9). Catalysed by heme a synthase: NIES932_22990.
  GTP => 7,8-Dihydroneopterin 3'-triphosphate. GTP + H2O <=> 7,8-Dihydroneopterin 3'-triphosphate + Formate (R00424, EC 3.5.4.16). Catalysed by GTP cyclohydrolase IA: NIES932_03010.
  7,8-Dihydroneopterin 3'-triphosphate => 6-Pyruvoyltetrahydropterin. 7,8-Dihydroneopterin 3'-triphosphate <=> 6-Pyruvoyltetrahydropterin + Triphosphate (R04286, EC 4.2.3.12). Catalysed by 6-pyruvoyltetrahydropterin/6-carboxytetrahydropterin synthase: NIES932_06030, NIES932_12740.
  4-Methyl-5-(2-phosphooxyethyl)thiazole + 4-Amino-5-hydroxymethyl-2-methylpyrimidine diphosphate => Thiamin monophosphate. 4-Amino-5-hydroxymethyl-2-methylpyrimidine diphosphate + 4-Methyl-5-(2-phosphooxyethyl)thiazole <=> Diphosphate + Thiamin monophosphate (R03223, EC 2.5.1.3). Catalysed by thiamine-phosphate pyrophosphorylase: NIES932_10170.
  NAD+ => NADP+. ATP + NAD+ <=> ADP + NADP+ (R00104, EC 2.7.1.23). Catalysed by NAD+ kinase: NIES932_03550, NIES932_18100.
  Dihydrofolate <=> Folate. Dihydrofolate + NAD+ <=> Folate + NADH + H+ (R02235, EC 1.5.1.3). Catalysed by dihydrofolate reductase: NIES932_24840.
  Folate => Tetrahydrofolate. Tetrahydrofolate + 2 NAD+ <=> Folate + 2 NADH + 2 H+ (R00937, EC 1.5.1.3). Catalysed by dihydrofolate reductase: NIES932_24840.
  Tetrahydrofolate <=> THF-L-glutamate. ATP + Tetrahydrofolate + L-Glutamate <=> ADP + Orthophosphate + THF-L-glutamate (R00942, EC 6.3.2.17). Catalysed by dihydrofolate synthase / folylpolyglutamate synthase: NIES932_04920.
  Folate => Tetrahydrofolate. Tetrahydrofolate + 2 NADP+ <=> Folate + 2 NADPH + 2 H+ (R00940, EC 1.5.1.3). Catalysed by dihydrofolate reductase: NIES932_24840.
  Dihydrofolate <=> Folate. Dihydrofolate + NADP+ <=> Folate + NADPH + H+ (R02236, EC 1.5.1.3). Catalysed by dihydrofolate reductase: NIES932_24840.
  UDP-glucuronate <=> UDP-D-galacturonate (R01385, EC 5.1.3.6). Catalysed by UDP-glucuronate 4-epimerase: NIES932_10690.
  Enzyme N6-(dihydrolipoyl)lysine <=> Enzyme N6-(lipoyl)lysine. Enzyme N6-(dihydrolipoyl)lysine + NAD+ <=> Enzyme N6-(lipoyl)lysine + NADH + H+ (R07618, EC 1.8.1.4). Catalysed by dihydrolipoyl dehydrogenase: NIES932_09000.
  L-Methionine => S-Adenosyl-L-methionine. Orthophosphate + Diphosphate + S-Adenosyl-L-methionine <=> ATP + L-Methionine + H2O (R00177, EC 2.5.1.6). Catalysed by S-adenosylmethionine synthetase: NIES932_23570.
  Cob(I)alamin => Cobamide coenzyme. ATP + Cob(I)alamin <=> Triphosphate + Cobamide coenzyme (R01492, EC 2.5.1.17). Catalysed by cob(I)alamin adenosyltransferase: NIES932_04740; cob(I)alamin adenosyltransferase: NIES932_08090, NIES932_11430.
  3-(4-Hydroxyphenyl)pyruvate => Homogentisate. 3-(4-Hydroxyphenyl)pyruvate + Oxygen <=> Homogentisate + CO2 (R02521, EC 1.13.11.27). Catalysed by 4-hydroxyphenylpyruvate dioxygenase: NIES932_08280.
  L-Cysteine => [Enzyme]-S-sulfanylcysteine. [Enzyme]-cysteine + L-Cysteine <=> [Enzyme]-S-sulfanylcysteine + L-Alanine (R07460, EC 2.8.1.7). Catalysed by cysteine desulfurase: NIES932_15620, NIES932_22300.
  Octanoic acid => [Lipoyl-carrier protein E2]-N6-octanoyl-L-lysine. ATP + Octanoic acid + Lipoyl-carrier protein E2 <=> [Lipoyl-carrier protein E2]-N6-octanoyl-L-lysine + AMP + Diphosphate (R12429, EC 6.3.1.20). Catalysed by lipoate---protein ligase: NIES932_26750.
  7,8-Dihydrobiopterin => Tetrahydrobiopterin. Tetrahydrobiopterin + NADP+ <=> 7,8-Dihydrobiopterin + NADPH + H+ (R11765, EC 1.5.1.3). Catalysed by dihydrofolate reductase: NIES932_24840.
  THF-polyglutamate <=> THF-polyglutamate. ATP + THF-polyglutamate(n) + L-Glutamate <=> ADP + Orthophosphate + THF-polyglutamate(n+1) (R04241, EC 6.3.2.17). Catalysed by dihydrofolate synthase / folylpolyglutamate synthase: NIES932_04920.

[Modules complete in this genome]
  Adenine ribonucleotide biosynthesis, IMP => ADP,ATP (M00049)
  Pyrimidine ribonucleotide biosynthesis, UMP => UDP/UTP,CDP/CTP (M00052)
  Coenzyme A biosynthesis, pantothenate => CoA (M00120)
  Heme biosynthesis, plants and bacteria, glutamate => heme (M00121)
  Lipoic acid biosynthesis, plants and bacteria, octanoyl-ACP => dihydrolipoyl-E2/H (M00881)
  Phylloquinone biosynthesis, chorismate (+ phytyl-PP) => phylloquinol (M00932)
  Biotin biosynthesis, BioU pathway, pimeloyl-ACP/CoA => biotin (M00950)
